Glycogen metabolism in an organism or community that the file does not name
Subsystem of Opt83333_1.gapfilled (migp11/consistency-analysis), a genome-scale metabolic model of an organism or community that the file does not name. It holds 3 reactions and 3 genes.

reaction | equation | compartment | EC | gene rule | PMID
Amylomaltase (maltopentaose) | Maltopentaose + Maltose <-> D-Glucose + Maltohexaose | cytosol | 2.4.1.25, 2.4.1.8, 3.2.1.20 | MODULAR_GAPFILLING | -
cpd00155 phosphorylase | H+ + Phosphate + Glycogen <-> glycogen(n-1) + Glucose-1-phosphate | cytosol | - | peg.3362 | -
glycogen synthase (ADPGlc) | glycogen(n-1) + ADPglucose <-> ADP + Glycogen | cytosol | 2.4.1.21 | peg.3363 | -